Pathway: Taurine and hypotaurine metabolism - Francisella philomiragia O#319-029
KEGG pathway fpi00430
Organism: Francisella philomiragia O#319-029 (Prokaryotes > Bacteria > other Gammaproteobacteria > Francisella)
Projected from a reference pathway through KEGG orthologs, so not all of it need apply to this organism.
Class: Metabolism > Metabolism of other amino acids

Phosphate acetyltransferase-acetate kinase pathway, acetyl-CoA => acetate (module M00579, complete in this genome):
Step 1: Acetyl-CoA <=> Acetyl phosphate. Acetyl-CoA + Orthophosphate <=> CoA + Acetyl phosphate (R00230, EC 2.3.1.8). Catalysed by phosphate acetyltransferase: pta (BF30_907).
Step 2: Acetyl phosphate <=> Acetate. ATP + Acetate <=> ADP + Acetyl phosphate (R00315, EC 2.7.2.1). Catalysed by acetate kinase: ackA (BF30_908).

Further reactions:
* L-Cysteate => Taurine. L-Cysteate <=> Taurine + CO2 (R01682, EC 4.1.1.15). Catalysed by glutamate decarboxylase: BF30_1130.
* Taurine => 5-L-Glutamyl-taurine. (5-L-Glutamyl)-peptide + Taurine <=> Peptide + 5-L-Glutamyl-taurine (R01687, EC 2.3.2.2). Catalysed by gamma-glutamyltranspeptidase / glutathione hydrolase: ggt (BF30_221).
* 3-Sulfino-L-alanine => Hypotaurine. 3-Sulfino-L-alanine <=> Hypotaurine + CO2 (R02466, EC 4.1.1.15). Catalysed by glutamate decarboxylase: BF30_1130.

Modules complete in this genome:
* Phosphate acetyltransferase-acetate kinase pathway, acetyl-CoA => acetate (M00579)
